Organism: Rattus norvegicus
Category: Metabolic

Reactions and transport
1. NADH + Dihydroxyacetone phosphate + Hydrogen Ion => NAD + Glycerol 3-phosphate; enzyme: Glycerol-3-phosphate dehydrogenase [NAD(+)], cytoplasmic (Gpd1l)
2. Isoeicosanoyl-CoA + Glycerol 3-phosphate => Coenzyme A + LPA(i-20:0/0:0); enzyme: Glycerol-3-phosphate acyltransferase 2, mitochondrial (Gpat2)
3. Transport: LPA(i-20:0/0:0) [Mitochondrial Outer Membrane] => LPA(i-20:0/0:0) [Endoplasmic Reticulum Membrane]
4. LPA(i-20:0/0:0) + Isotetradecanoyl-CoA => Coenzyme A + PA(i-20:0/i-14:0); enzyme: 1-acylglycerol-3-phosphate O-acyltransferase 1
5. Water + PA(i-20:0/i-14:0) => Phosphate + DG(i-20:0/i-14:0/0:0); enzyme: Lipin 2
6. Isoheneicosanoyl-CoA + DG(i-20:0/i-14:0/0:0) => Coenzyme A + TG(i-20:0/i-14:0/i-21:0); enzyme: Diacylglycerol O-acyltransferase (Dgat1)

Linked pathways
Glycolysis via Dihydroxyacetone phosphate

Proteins
Glycerol-3-phosphate dehydrogenase [NAD(+)] (Gpd1l, D3ZAP9); Glycerol-3-phosphate acyltransferase 2, mitochondrial (Gpat2, D3ZI76); 1-acylglycerol-3-phosphate O-acyltransferase 1; Lipin 2; Diacylglycerol O-acyltransferase 1 (Dgat1, Q9ERM3)

Metabolites
Coenzyme A; DG(i-20:0/i-14:0/0:0); Dihydroxyacetone phosphate; Glycerol 3-phosphate; Hydrogen Ion; Isoeicosanoyl-CoA; Isoheneicosanoyl-CoA; Isotetradecanoyl-CoA; LPA(i-20:0/0:0); NAD; NADH; PA(i-20:0/i-14:0); Phosphate; TG(i-20:0/i-14:0/i-21:0); Water

Description
A triglyceride (TG, triacylglycerol, TAG, or triacylglyceride) is an ester derived from glycerol and three fatty acids. Triglycerides are the main constituents of body fat in humans and other animals, as well as vegetable fat. They are also present in the blood to enable the bidirectional transference of adipose fat and blood glucose from the liver, and are a major component of human skin oils (Wikipedia). De novo biosynthesis of triglycerides is also known as the phosphatidic acid pathway, and it is mainly associated with the liver and adipose tissue. All membrane-localized enzymes are coloured dark green in the image. First, dihydroxyacetone phosphate (or glycerone phosphate) from glycolysis is used by the cytosolic enzyme glycerol-3-phosphate dehydrogenase [NAD(+)] to synthesize sn-glycerol 3-phosphate. Second, the mitochondrial outer membrane enzyme glycerol-3-phosphate acyltransferase esterifies an acyl-group to the sn-1 position of sn-glycerol 3-phosphate to form 1-acyl-sn-glycerol 3-phosphate (lysophosphatidic acid or LPA). The next three steps are localized to the endoplasmic reticulum membrane. The enzyme 1-acyl-sn-glycerol-3-phosphate acyltransferase converts LPA into phosphatidic acid (1,2-diacyl-sn-glycerol 3-phosphate) by esterifying an acyl-group to the sn-2 position of the glycerol backbone. Next, magnesium-dependent phosphatidate phosphatase catalyzes the conversion of phosphatidic acid into diacylglycerol. Last, the enzyme diacylglycerol O-acyltransferase synthesizes triacylglycerol from diacylglycerol and a fatty acyl-CoA.

Pathway: De Novo Triacylglycerol Biosynthesis TG(i-20:0/i-14:0/i-21:0) (SMP0107513, PW108554)